Carbon metabolism - Candidatus Rickettsia kotlanii
KEGG pathway rkt01200
Organism: Candidatus Rickettsia kotlanii (Prokaryotes > Bacteria > Alphaproteobacteria > Rickettsia)
Projected from a reference pathway through KEGG orthologs, so not all of it need apply to this organism.
Only part of this genome's gene assignments is listed here.
Class: Pathway map

Carbon metabolism is the most basic aspect of life. This map presents an overall view of central carbon metabolism, where the number of carbons is shown for each compound denoted by a circle, excluding a cofactor (CoA, CoM, THF, or THMPT) that is replaced by an asterisk. The map contains carbon utilization pathways of glycolysis (map00010), pentose phosphate pathway (map00030), and citrate cycle (map00020), and six known carbon fixation pathways (map00710 and map00720) as well as some pathways of methane metabolism (map00680). The six carbon fixation pathways are: (1) reductive pentose phosphate cycle (Calvin cycle) in plants and cyanobacteria that perform oxygenic photosynthesis, (2) reductive citrate cycle in photosynthetic green sulfur bacteria and some chemolithoautotrophs, (3) 3-hydroxypropionate bi-cycle in photosynthetic green nonsulfur bacteria, two variants of 4-hydroxybutyrate pathways in Crenarchaeota called (4) hydroxypropionate-hydroxybutyrate cycle and (5) dicarboxylate-hydroxybutyrate cycle, and (6) reductive acetyl-CoA pathway in methanogenic bacteria.

Citrate cycle (TCA cycle, Krebs cycle) (module M00009, complete in this genome):
Step 1: Acetyl-CoA + Oxaloacetate <=> Citrate. Citrate + CoA <=> Acetyl-CoA + H2O + Oxaloacetate (R00351, EC 2.3.3.1). Catalysed by citrate synthase: gltA (FLA4_03460).
Step 2: Citrate => Isocitrate. Citrate <=> cis-Aconitate + H2O (R01325, EC 4.2.1.3). Catalysed by aconitate hydratase A / 2-methylisocitrate dehydratase: acnA (FLA4_02790). Then: Isocitrate <=> cis-Aconitate + H2O (R01900, EC 4.2.1.3). Catalysed by aconitate hydratase A / 2-methylisocitrate dehydratase: acnA. Alternatively: Citrate <=> Isocitrate (R01324, EC 4.2.1.3). Catalysed by aconitate hydratase A / 2-methylisocitrate dehydratase: acnA.
Step 3: Isocitrate => 2-Oxoglutarate. Isocitrate + NADP+ <=> Oxalosuccinate + NADPH + H+ (R01899, EC 1.1.1.42). Catalysed by isocitrate dehydrogenase: icd (FLA4_07610). Then: Oxalosuccinate <=> 2-Oxoglutarate + CO2 (R00268, EC 1.1.1.42). Catalysed by isocitrate dehydrogenase: icd. Alternatively: Isocitrate + NADP+ <=> 2-Oxoglutarate + CO2 + NADPH + H+ (R00267, EC 1.1.1.42). Catalysed by isocitrate dehydrogenase: icd.
Step 4: 2-Oxoglutarate + Enzyme N6-(lipoyl)lysine => [Dihydrolipoyllysine-residue succinyltransferase] S-succinyldihydrolipoyllysine. 2-Oxoglutarate + Thiamin diphosphate <=> 3-Carboxy-1-hydroxypropyl-ThPP + CO2 (R00621, EC 1.2.4.2). Catalysed by 2-oxoglutarate dehydrogenase E1 component: sucA (FLA4_06480). Then: 3-Carboxy-1-hydroxypropyl-ThPP + Enzyme N6-(lipoyl)lysine <=> [Dihydrolipoyllysine-residue succinyltransferase] S-succinyldihydrolipoyllysine + Thiamin diphosphate (R03316, EC 1.2.4.2). Catalysed by 2-oxoglutarate dehydrogenase E1 component: sucA. Alternatively: 2-Oxoglutarate + Enzyme N6-(lipoyl)lysine <=> [Dihydrolipoyllysine-residue succinyltransferase] S-succinyldihydrolipoyllysine + CO2 (R01700, EC 1.2.4.2). Catalysed by 2-oxoglutarate dehydrogenase E1 component: sucA.
Step 5: [Dihydrolipoyllysine-residue succinyltransferase] S-succinyldihydrolipoyllysine => Succinyl-CoA + Enzyme N6-(dihydrolipoyl)lysine. Succinyl-CoA + Enzyme N6-(dihydrolipoyl)lysine <=> CoA + [Dihydrolipoyllysine-residue succinyltransferase] S-succinyldihydrolipoyllysine (R02570, EC 2.3.1.61). Catalysed by 2-oxoglutarate dehydrogenase E2 component (dihydrolipoamide succinyltransferase): sucB (FLA4_06490).
Step 6: Enzyme N6-(dihydrolipoyl)lysine => Enzyme N6-(lipoyl)lysine. Enzyme N6-(dihydrolipoyl)lysine + NAD+ <=> Enzyme N6-(lipoyl)lysine + NADH + H+ (R07618, EC 1.8.1.4). Catalysed by dihydrolipoyl dehydrogenase: FLA4_11060.
Step 7: Succinyl-CoA <=> Succinate. ATP + Succinate + CoA <=> ADP + Orthophosphate + Succinyl-CoA (R00405, EC 6.2.1.5). Catalysed by succinyl-CoA synthetase alpha subunit: sucD (FLA4_09910); succinyl-CoA synthetase beta subunit: sucC (FLA4_09920).
Step 8: Succinate <=> Fumarate. Quinone + Succinate <=> Hydroquinone + Fumarate (R02164, EC 1.3.5.1). Catalysed by succinate dehydrogenase flavoprotein subunit: sdhA (FLA4_05800); succinate dehydrogenase iron-sulfur subunit: sdhB (FLA4_04800); succinate dehydrogenase cytochrome b subunit: sdhC (FLA4_05780); succinate dehydrogenase membrane anchor subunit: sdhD (FLA4_05790).
Step 9: Fumarate <=> (S)-Malate. (S)-Malate <=> Fumarate + H2O (R01082, EC 4.2.1.2). Catalysed by fumarate hydratase, class II: fumC (FLA4_00870).
Step 10: (S)-Malate <=> Oxaloacetate. (S)-Malate + NAD+ <=> Oxaloacetate + NADH + H+ (R00342, EC 1.1.1.37). Catalysed by malate dehydrogenase: mdh (FLA4_09110).

Further reactions:
- Propanoyl-CoA => (S)-Methylmalonyl-CoA. ATP + Propanoyl-CoA + HCO3- <=> ADP + Orthophosphate + (S)-Methylmalonyl-CoA (R01859, EC 6.4.1.3). Catalysed by propionyl-CoA carboxylase beta subunit: FLA4_00340.
- D-Ribose 5-phosphate <=> D-Ribulose 5-phosphate (R01056, EC 5.3.1.6). Catalysed by ribose 5-phosphate isomerase B: FLA4_08030.
- Pyruvate => Phosphoenolpyruvate. ATP + Pyruvate + Orthophosphate <=> AMP + Phosphoenolpyruvate + Diphosphate (R00206, EC 2.7.9.1). Catalysed by pyruvate, orthophosphate dikinase: ppdK (FLA4_10530).
- Glycine => L-Serine. 5,10-Methylenetetrahydrofolate + Glycine + H2O <=> Tetrahydrofolate + L-Serine (R00945, EC 2.1.2.1). Catalysed by glycine hydroxymethyltransferase: glyA (FLA4_02020).
- Glycine => Ammonia. Glycine + Tetrahydrofolate + NAD+ <=> 5,10-Methylenetetrahydrofolate + Ammonia + CO2 + NADH + H+ (R01221, EC 1.4.1.27). Catalysed by dihydrolipoyl dehydrogenase: FLA4_11060.
- 10-Formyltetrahydrofolate => 5,10-Methenyltetrahydrofolate. 5,10-Methenyltetrahydrofolate + H2O <=> 10-Formyltetrahydrofolate + H+ (R01655, EC 3.5.4.9). Catalysed by methylenetetrahydrofolate dehydrogenase (NADP+) / methenyltetrahydrofolate cyclohydrolase: folD (FLA4_10220).
- 5,10-Methenyltetrahydrofolate => 5,10-Methylenetetrahydrofolate. 5,10-Methylenetetrahydrofolate + NADP+ <=> 5,10-Methenyltetrahydrofolate + NADPH (R01220, EC 1.5.1.5). Catalysed by methylenetetrahydrofolate dehydrogenase (NADP+) / methenyltetrahydrofolate cyclohydrolase: folD.
- Dihydrolipoylprotein => Lipoylprotein. Dihydrolipoylprotein + NAD+ <=> Lipoylprotein + NADH + H+ (R03815, EC 1.8.1.4). Catalysed by dihydrolipoyl dehydrogenase: FLA4_11060.
- (Z)-But-2-ene-1,2,3-tricarboxylate <=> (2S,3R)-3-Hydroxybutane-1,2,3-tricarboxylate. (2S,3R)-3-Hydroxybutane-1,2,3-tricarboxylate <=> (Z)-But-2-ene-1,2,3-tricarboxylate + H2O (R04425, EC 4.2.1.99). Catalysed by aconitate hydratase A / 2-methylisocitrate dehydratase: acnA.
- Pyruvate => Acetyl-CoA. Pyruvate + CoA + NAD+ <=> Acetyl-CoA + CO2 + NADH + H+ (R00209, EC 1.2.1.104). Catalysed by pyruvate dehydrogenase E1 component subunit alpha: pdhA (FLA4_07550); pyruvate dehydrogenase E1 component subunit beta: pdhB (FLA4_07560); dihydrolipoyl dehydrogenase: FLA4_11060; pyruvate dehydrogenase E2 component (dihydrolipoyllysine-residue acetyltransferase): pdhC (FLA4_10720).
- 2-Oxoglutarate => Succinyl-CoA. 2-Oxoglutarate + CoA + NAD+ <=> Succinyl-CoA + CO2 + NADH + H+ (R08549, EC 1.2.1.105). Catalysed by 2-oxoglutarate dehydrogenase E1 component: sucA; dihydrolipoyl dehydrogenase: FLA4_11060; 2-oxoglutarate dehydrogenase E2 component (dihydrolipoamide succinyltransferase): sucB.

Modules complete in this genome:
- Citrate cycle, first carbon oxidation, oxaloacetate => 2-oxoglutarate (M00010)
- Citrate cycle, second carbon oxidation, 2-oxoglutarate => oxaloacetate (M00011)
- Citrate cycle (TCA cycle, Krebs cycle) (M00009)
- Pyruvate oxidation, pyruvate => acetyl-CoA (M00307)
- CAM (Crassulacean acid metabolism), light (M00169)
